One subsystem of agita_genomic (mishakula-group/Dechloromonas_agitata_GSM), a genome-scale metabolic model of an organism or community that the file does not name: 5 reactions and 3 genes.

- ATP-c0 + Nicotinamide ribonucleotide-c0 ⇌ PPi-c0 + NAD-c0 in the cytosol. ATP:nicotinamide-nucleotide adenylyltransferase (EC 2.7.7.18), encoded by NZ_KI912532_1_677627_676989.
- ATP-c0 + Nicotinate ribonucleotide-c0 ⇌ PPi-c0 + Deamido-NAD-c0 in the cytosol. ATP:nicotinamide-nucleotide adenylyltransferase (EC 2.7.7.18), encoded by NZ_KI912532_1_677627_676989.
- NH3-c0 + ATP-c0 + Deamido-NAD-c0 → PPi-c0 + 2 H+-c0 + NAD-c0 + AMP-c0 in the cytosol. deamido-NAD+:ammonia ligase (AMP-forming) (EC 6.3.5.1), encoded by NZ_KI912532_1_3297935_3296334.
- H+-c0 + PRPP-c0 + Quinolinate-c0 → PPi-c0 + CO2-c0 + Nicotinate ribonucleotide-c0 in the cytosol. Nicotinate-nucleotide:pyrophosphate phosphoribosyltransferase (carboxylating) (EC 2.4.2.19), encoded by NZ_KI912532_1_2804379_2805209.
- H2O-c0 + ATP-c0 + L-Glutamine-c0 + Deamido-NAD-c0 → PPi-c0 + 2 H+-c0 + NAD-c0 + L-Glutamate-c0 + AMP-c0 in the cytosol. Deamido-NAD+:L-glutamine amido-ligase (AMP-forming) (EC 6.3.5.1), encoded by NZ_KI912532_1_3297935_3296334.

Subsystem: NAD biosynthesis from 2-amino-3-carboxymuconate semialdehyde